One subsystem of AUG15_reduced_model_CF_ZeLa_P2_Bio148 (LewisLabUCSD/iCHO3K), a genome-scale metabolic model of an organism or community that the file does not name: 1278 reactions and 122 genes (part 2 of 7).

194. Dodecenoyl Coenzyme A Isomerase
   (2E,8Z,11Z,14Z)-icosatetraenoyl-CoA(4-) <-> trans-3-cis-8,11,14-eicosatetraenoyl coenzyme a  (peroxisome)
   Genes: Eci2 or Ehhadh

195. arachidonoyl-CoA:L-carnitine O-arachidonoyltransferase
   c20:4-coa + l-carnitine -> CoA + c20:4 carnitine  (peroxisome)
   Genes: Cpt1a and Cpt2

196. Acetyl Coenzyme A C-Acyltransferase
   CoA + 3-oxo-cis-15-tetracosaenoyl-coa -> acetyl-coa + Docosenoyl-CoA  (peroxisome)
   Genes: LOC100754813

197. Fatty Acid Beta Oxidation (C22:1->C20:1), Peroxisomal
   h2o + o2 + CoA + NAD+ + Docosenoyl-CoA -> hydrogen peroxide + H+ + acetyl-coa + NADH + 11-eicosenoyl coenzyme a  (peroxisome)
   Genes: Acox1 and Ehhadh and Hsd17b4 and LOC100754813

198. Fatty Acid Beta Xoidation (C20:1->C18:1), Peroxisomal
   h2o + o2 + CoA + NAD+ + 11-eicosenoyl coenzyme a -> hydrogen peroxide + H+ + acetyl-coa + NADH + 9-octadecenoyl coenzyme a  (peroxisome)
   Genes: Acox1 and (Hsd17b4 or Ehhadh) and (Scp2 or LOC100753943 or LOC100754813)

199. acyl-CoA oxidase (n-9,C18:1)
   o2 + 9-octadecenoyl coenzyme a -> hydrogen peroxide + (2E,9Z)-octadecadienoyl-CoA(4-)  (peroxisome)
   Genes: Acox1

200. 3-hydroxyacyl-CoA dehydratase (n-9,C18:1)
   h2o + (2E,9Z)-octadecadienoyl-CoA(4-) <-> (S)-3-hyroxy-(9Z)-octadecenoyl-CoA  (peroxisome)
   Genes: Hsd17b4 or Ehhadh

201. 3-hydroxyacyl-CoA dehydrogenase (n-9,C18:1)
   NAD+ + (S)-3-hyroxy-(9Z)-octadecenoyl-CoA -> H+ + NADH + 3-oxo-(9Z)-octadecenoyl-CoA  (peroxisome)
   Genes: Hsd17b4 or Ehhadh

202. acetyl-CoA C-acyltransferase (n-9,C18:1)
   CoA + 3-oxo-(9Z)-octadecenoyl-CoA -> acetyl-coa + 7z-hexadecenoyl coenzyme a  (peroxisome)
   Genes: LOC100754813

203. acyl-CoA oxidase (n-7,C16:1)
   o2 + 7z-hexadecenoyl coenzyme a -> hydrogen peroxide + trans,cis-hexadeca-2,7-dienoyl coenzyme a  (peroxisome)
   Genes: Acox1

204. 3-hydroxyacyl-CoA dehydratase (n-7,C16:1)
   h2o + trans,cis-hexadeca-2,7-dienoyl coenzyme a <-> (s)-3-hydroxy-7-hexadecenoyl coenzyme a  (peroxisome)
   Genes: Hsd17b4 or Ehhadh

205. 3-hydroxyacyl-CoA dehydrogenase (n-7,C16:1)
   NAD+ + (s)-3-hydroxy-7-hexadecenoyl coenzyme a -> H+ + NADH + (7Z)-3-oxohexadecenoyl-CoA(4-)  (peroxisome)
   Genes: Hsd17b4 or Ehhadh

206. acetyl-CoA C-acyltransferase (n-7,C16:1)
   CoA + (7Z)-3-oxohexadecenoyl-CoA(4-) -> acetyl-coa + (5Z)-tetradecenoyl-CoA(4-)  (peroxisome)
   Genes: LOC100754813

207. Fatty Acid Beta Xoidation (C14:1->C12:1), Peroxisomal
   h2o + o2 + CoA + NAD+ + (5Z)-tetradecenoyl-CoA(4-) -> hydrogen peroxide + H+ + acetyl-coa + NADH + 3Z-dodecenoyl-CoA  (peroxisome)
   Genes: Acox1 and (Ehhadh or Hsd17b4) and LOC100754813

208. Dodecenoyl-CoA isomerase (n-3,C12:1)
   trans-dodec-2-enoyl-coa <-> 3Z-dodecenoyl-CoA  (peroxisome)
   Genes: Eci2 or Ehhadh

209. acyl-CoA oxidase (n-5,C14:1)
   o2 + (5Z)-tetradecenoyl-CoA(4-) -> hydrogen peroxide + trans,cis-myristo-2,5-dienoyl coenzyme a  (peroxisome)
   Genes: Acox1

210. 3-hydroxyacyl-CoA dehydratase (n-5,C14:1)
   h2o + trans,cis-myristo-2,5-dienoyl coenzyme a <-> (3S,5Z)-3-hydroxytetradec-5-enoyl-CoA(4-)  (peroxisome)
   Genes: Hsd17b4 or Ehhadh

211. 3-hydroxyacyl-CoA dehydrogenase (n-5,C14:1)
   NAD+ + (3S,5Z)-3-hydroxytetradec-5-enoyl-CoA(4-) -> H+ + NADH + 3-oxomyrist-5-enoyl coenzyme a  (peroxisome)
   Genes: Hsd17b4 or Ehhadh

212. acetyl-CoA C-acyltransferase (n-5,C14:1)
   CoA + 3-oxomyrist-5-enoyl coenzyme a -> acetyl-coa + 3Z-dodecenoyl-CoA  (peroxisome)
   Genes: LOC100754813

213. Enoyl Coenzyme A Hydratase
   h2o + (2E,9Z)-octadecadienoyl-CoA(4-) -> (s)-3-hydroxy-11-cis-octadecenoyl coenzyme a  (peroxisome)
   Genes: Ehhadh

214. 3-Hydroxyacyl Coenzyme A Dehydrogenase
   NAD+ + (s)-3-hydroxy-11-cis-octadecenoyl coenzyme a -> H+ + NADH + (11Z)-3-oxooctadecenoyl-CoA  (peroxisome)
   Genes: Hsd17b4 or Ehhadh

215. Acetyl Coenzyme A C-Acyltransferase
   CoA + (11Z)-3-oxooctadecenoyl-CoA -> acetyl-coa + hexadec-2-enoyl-CoA  (peroxisome)
   Genes: LOC100754813

216. peroxisomal acyl-CoA thioesterase (C16:1)
   h2o + hexadec-2-enoyl-CoA -> H+ + CoA + hexadecenoate (n-c16:1) (n-7)  (peroxisome)
   Genes: Them5 or LOC100773433

217. fatty-acid--CoA ligase (n-C16:1)
   CoA + atp c10h12n5o13p3 + hexadecenoate (n-c16:1) (n-7) -> diphosphate + amp c10h12n5o7p + hexadec-2-enoyl-CoA  (peroxisome)
   Genes: Acsl1 or Acsl3 or Acsbg1 or Acsl4 or Acsl6 or LOC100772169 or Acsbg2 or Acsl5 or LOC100773414 or Slc27a3

218. RE2913X
   FAD + hexadec-2-enoyl-CoA <-> FADH2 + trans,cis-hexadeca-2,9-dienoyl coenzyme a  (peroxisome)
   Genes: Acox1 or Acox3

219. Enoyl Coenzyme A Hydratase
   h2o + trans,cis-hexadeca-2,9-dienoyl coenzyme a <-> (S)-3-hydroxy-(9Z)-hexadecenoyl-CoA  (peroxisome)
   Genes: Ehhadh

220. 3-Hydroxyacyl Coenzyme A Dehydrogenase
   NAD+ + (S)-3-hydroxy-(9Z)-hexadecenoyl-CoA <-> H+ + NADH + 3-ketopalmitoleoyl-CoA  (peroxisome)
   Genes: Hsd17b4 or Ehhadh

221. peroxisomal acyl-CoA thioesterase (C18:1)
   h2o + 9-octadecenoyl coenzyme a -> H+ + CoA + octadecenoate (n-c18:1); cis-9-octadecenoate  (peroxisome)
   Genes: Them5 or LOC100773433

222. fatty-acid--CoA ligase (n-C18:1)
   CoA + atp c10h12n5o13p3 + octadecenoate (n-c18:1); cis-9-octadecenoate -> diphosphate + amp c10h12n5o7p + 9-octadecenoyl coenzyme a  (peroxisome)
   Genes: Acsl1 or Acsl3 or Acsl4 or Acsl5 or Acsl6 or Acsbg1 or Acsbg2 or LOC100773414

223. acyl-CoA oxidase (n-9,C22:1)
   o2 + Docosenoyl-CoA -> hydrogen peroxide + trans,cis-2,13-docosadienoyl-coa  (peroxisome)
   Genes: Acox1

224. 3-hydroxyacyl-CoA dehydratase (n-9,C22:1)
   h2o + trans,cis-2,13-docosadienoyl-coa <-> 3(s)-hydroxy-13cis-docosenoyl-coa  (peroxisome)
   Genes: Hsd17b4 or Ehhadh

225. 3-hydroxyacyl-CoA dehydrogenase (n-9,C22:1)
   NAD+ + 3(s)-hydroxy-13cis-docosenoyl-coa -> H+ + NADH + 3-oxo-13cis-docosenoyl-coa  (peroxisome)
   Genes: Hsd17b4 or Ehhadh

226. acetyl-CoA C-acyltransferase (n-9,C22:1)
   CoA + 3-oxo-13cis-docosenoyl-coa -> acetyl-coa + cis-13-eicosenoyl-coa  (peroxisome)
   Genes: LOC100754813 or LOC100753943

227. acyl-CoA oxidase (n-9,C20:1)
   o2 + cis-13-eicosenoyl-coa -> hydrogen peroxide + trans,cis-2,11-eicosadienoyl-coa  (peroxisome)
   Genes: Acox1

228. 3-hydroxyacyl-CoA dehydratase (n-9,C20:1)
   h2o + trans,cis-2,11-eicosadienoyl-coa <-> 3(s)-hydroxy-11-cis-eicosenoyl-coa  (peroxisome)
   Genes: Hsd17b4 or Ehhadh

229. 3-hydroxyacyl-CoA dehydrogenase (n-9,C20:1)
   NAD+ + 3(s)-hydroxy-11-cis-eicosenoyl-coa -> H+ + NADH + (11Z)-3-oxoicosa-11-enoyl-CoA  (peroxisome)
   Genes: Hsd17b4 or Ehhadh

230. acetyl-CoA C-acyltransferase (n-9,C20:1)
   CoA + (11Z)-3-oxoicosa-11-enoyl-CoA -> acetyl-coa + 9-octadecenoyl coenzyme a  (peroxisome)
   Genes: LOC100754813 or LOC100753943

231. Acetyl Coenzyme A C-Acyltransferase
   CoA + (11Z)-3-oxoicosa-11-enoyl-CoA -> acetyl-coa + octadecenoyl-coa (n-c18:1coa)  (peroxisome)
   Genes: LOC100754813

232. Acyl Coenzyme A Oxidase
   o2 + octadecenoyl-coa (n-c18:1coa) -> hydrogen peroxide + (2E,9Z)-octadecadienoyl-CoA(4-)  (peroxisome)
   Genes: Acox3 or Acox1

233. Acetyl Coenzyme A C-Acyltransferase
   CoA + 3-oxo-13cis-docosenoyl-coa -> acetyl-coa + 11z-eicosenoyl coenzyme a  (peroxisome)
   Genes: LOC100754813

234. Acyl Coenzyme A Oxidase
   o2 + 11z-eicosenoyl coenzyme a -> hydrogen peroxide + trans,cis-2,11-eicosadienoyl-coa  (peroxisome)
   Genes: Acox3 or Acox1

235. Dodecenoyl-CoA isomerase (n-3,C22:5)
   2e,7z,10z,13z,16z-docosapentaenoyl-coa <-> (3Z,7Z,10Z,13Z,16Z)-docosapentaenoyl-CoA  (peroxisome)
   Genes: Eci2 or Ehhadh

236. 2,4 Dienoyl-CoA reductase (n-3,C22:5)
   H+ + NADPH + (2Z,4Z,7Z,10Z,13Z,16Z)-docosahexaenoyl-CoA <-> NADP+ + (3Z,7Z,10Z,13Z,16Z)-docosapentaenoyl-CoA  (peroxisome)
   Genes: Decr2 or Pecr

237. fatty acyl-CoA desaturase (n-C22:4CoA -> n-C22:5CoA)
   o2 + H+ + NADH + adrenyl coenzyme a -> 2 h2o + NAD+ + docosa-4,7,10,13,16-pentaenoyl coenzyme a  (peroxisome)
   Genes: Fads2 or Fads3

238. acyl-CoA oxidase (n-3,C22:5)
   o2 + docosa-4,7,10,13,16-pentaenoyl coenzyme a -> hydrogen peroxide + (2Z,4Z,7Z,10Z,13Z,16Z)-docosahexaenoyl-CoA  (peroxisome)
   Genes: Acox1

239. Beta Oxidation of Long Chain Fatty Acid
   h2o + o2 + CoA + NAD+ + docosa-4,7,10,13,16-pentaenoyl coenzyme a -> hydrogen peroxide + H+ + acetyl-coa + NADH + timnodonyl coenzyme a  (peroxisome)
   Genes: Acox1 and (Hsd17b4 or Ehhadh) and (Scp2 or LOC100753943 or LOC100754813) and Decr2

240. acyl-CoA oxidase (n-3,C20:5)
   o2 + timnodonyl coenzyme a -> hydrogen peroxide + (2Z,5Z,8Z,11Z,14Z,17Z)-eicosahexaenoyl-CoA  (peroxisome)
   Genes: Acox1

241. 3-hydroxyacyl-CoA dehydratase (n-3,C20:5)
   h2o + (2Z,5Z,8Z,11Z,14Z,17Z)-eicosahexaenoyl-CoA <-> (S)-3-hyroxy-(5Z,8Z,11Z,14Z,17Z)-eicosapentaenoyl-CoA  (peroxisome)
   Genes: Hsd17b4 or Ehhadh

242. 3-hydroxyacyl-CoA dehydrogenase (n-3,C20:5)
   NAD+ + (S)-3-hyroxy-(5Z,8Z,11Z,14Z,17Z)-eicosapentaenoyl-CoA -> H+ + NADH + 3-oxo-(5Z,8Z,11Z,14Z,17Z)-eicosapentaenoyl-CoA  (peroxisome)
   Genes: Hsd17b4 or Ehhadh

243. acetyl-CoA C-acyltransferase (n-3,C20:5)
   CoA + 3-oxo-(5Z,8Z,11Z,14Z,17Z)-eicosapentaenoyl-CoA -> acetyl-coa + (3z,6z,9z,12z,15z)-octadecapentaenoyl-coa (c18:5 fatty acyl-coa, derived from c20:5)  (peroxisome)
   Genes: LOC100754813 or LOC100753943

244. Dodecenoyl-CoA isomerase (n-3,C18:5)
   (2Z,6Z,9Z,12Z,15Z)-octadecapentenoyl-CoA <-> (3z,6z,9z,12z,15z)-octadecapentaenoyl-coa (c18:5 fatty acyl-coa, derived from c20:5)  (peroxisome)
   Genes: Eci2 or Ehhadh

245. Beta oxidation of fatty acid
   h2o + CoA + NAD+ + (3z,6z,9z,12z,15z)-octadecapentaenoyl-coa (c18:5 fatty acyl-coa, derived from c20:5) -> H+ + acetyl-coa + NADH + (4Z,7Z,10Z,13Z)-hexadecatetraenoyl-CoA  (peroxisome)
   Genes: Hsd17b4 or (Ehhadh and Scp2) or LOC100753943 or LOC100754813

246. Beta oxidation of fatty acid
   h2o + o2 + CoA + NAD+ + timnodonyl coenzyme a -> hydrogen peroxide + H+ + acetyl-coa + NADH + (3z,6z,9z,12z,15z)-octadecapentaenoyl-coa (c18:5 fatty acyl-coa, derived from c20:5)  (peroxisome)
   Genes: Acox1 and (Hsd17b4 or Ehhadh) and (Scp2 or LOC100753943 or LOC100754813)

247. Beta Oxidation of Long Chain Fatty Acid
   h2o + CoA + NAD+ + timnodonyl coenzyme a -> H+ + acetyl-coa + NADH + stearidonyl coenzyme a  (peroxisome)
   Genes: (Hsd17b4 or Ehhadh) and (Scp2 or LOC100753943 or LOC100754813)

248. acyl-CoA oxidase (n-3,C18:4)
   o2 + stearidonyl coenzyme a -> hydrogen peroxide + (2Z,6Z,9Z,12Z,15Z)-octadecapentenoyl-CoA  (peroxisome)
   Genes: Acox1

249. peroxisomal acyl-CoA thioesterase (C18:4)
   h2o + stearidonyl coenzyme a -> H+ + CoA + stearidonic acid c18:4, n-3  (peroxisome)
   Genes: Them5 or LOC100773433

250. fatty-acid--CoA ligase (n-C18:4)
   CoA + atp c10h12n5o13p3 + stearidonic acid c18:4, n-3 -> diphosphate + amp c10h12n5o7p + stearidonyl coenzyme a  (peroxisome)
   Genes: Acsl1 or Acsl3 or Acsl4 or Acsl5 or Acsl6 or Acsbg1 or Acsbg2 or LOC100773414

251. Beta Oxidation of Long Chain Fatty Acid
   5 h2o + o2 + 5 CoA + 5 NAD+ + stearidonyl coenzyme a -> hydrogen peroxide + 5 H+ + 5 acetyl-coa + 5 NADH + octanoyl-coa (n-c8:0coa)  (peroxisome)
   Genes: (Acox1 and Hsd17b4 and LOC100754813) or (LOC100754813 and Acox1 and Ehhadh) or (Acox1 and LOC100754813 and Ehhadh) or (Hsd17b4 and LOC100754813 and Acox1)

252. acyl-CoA oxidase (n-C8:0)
   o2 + octanoyl-coa (n-c8:0coa) -> hydrogen peroxide + (2e)-octenoyl coenzyme a  (peroxisome)
   Genes: Acox1

253. 3-hydroxyacyl-CoA dehydratase (n-C8:0)
   h2o + (2e)-octenoyl coenzyme a <-> (s)-3-hydroxyoctanoyl-coa  (peroxisome)
   Genes: Hsd17b4 or Ehhadh

254. 3-hydroxyacyl-CoA dehydrogenase (n-C8:0)
   NAD+ + (s)-3-hydroxyoctanoyl-coa -> H+ + NADH + 3-oxo-octanoyl coenzyme a  (peroxisome)
   Genes: Hsd17b4 or Ehhadh

255. acetyl-CoA C-acyltransferase (n-C8:0)
   CoA + 3-oxo-octanoyl coenzyme a -> acetyl-coa + hexanoyl-coa (n-c6:0coa)  (peroxisome)
   Genes: LOC100754813 or LOC100753943

256. acyl-CoA oxidase (n-C6:0)
   o2 + hexanoyl-coa (n-c6:0coa) -> hydrogen peroxide + trans-hex-2-enoyl-coa  (peroxisome)
   Genes: Acox1

257. 3-hydroxyacyl-CoA dehydratase (n-C6:0)
   h2o + trans-hex-2-enoyl-coa <-> (S)-3-Hydroxyhexanoyl-CoA  (peroxisome)
   Genes: Hsd17b4 or Ehhadh

258. 3-hydroxyacyl-CoA dehydrogenase (n-C6:0)
   NAD+ + (S)-3-Hydroxyhexanoyl-CoA -> H+ + NADH + 3-oxohexanoyl-coa  (peroxisome)
   Genes: Hsd17b4 or Ehhadh

259. acetyl-CoA C-acyltransferase (n-C6:0)
   CoA + 3-oxohexanoyl-coa -> acetyl-coa + butanoyl-coa  (peroxisome)
   Genes: LOC100754813 or LOC100753943

260. Butanoyl-CoA:oxygen 2-oxidoreductase
   o2 + butanoyl-coa -> hydrogen peroxide + crotonoyl-coa  (peroxisome)
   Genes: Acox1

261. peroxisomal acyl-CoA thioesterase (C8:0)
   h2o + octanoyl-coa (n-c8:0coa) -> H+ + CoA + octanoate (n-c8:0)  (peroxisome)
   Genes: LOC100761464 or Acot7 or LOC100773433 or LOC100773723

262. fatty-acid--CoA ligase (n-C8:0)
   CoA + atp c10h12n5o13p3 + octanoate (n-c8:0) -> diphosphate + amp c10h12n5o7p + octanoyl-coa (n-c8:0coa)  (peroxisome)
   Genes: LOC100767739 or LOC100767354 or Acsm3 or Acsf2

263. Octanoyl-CoA:L-carnitine O-octanoyltransferase EC:2.3.1.137
   l-carnitine + octanoyl-coa (n-c8:0coa) -> CoA + octanoyl carnitine  (peroxisome)
   Genes: Crot or Crat

264. Beta oxidation of long chain fatty acid
   h2o + o2 + CoA + NAD+ + adrenyl coenzyme a -> hydrogen peroxide + H+ + acetyl-coa + NADH + c20:4-coa  (peroxisome)
   Genes: Acox1 and (Hsd17b4 or Ehhadh) and (Scp2 or LOC100753943 or LOC100754813)

265. peroxisomal acyl-CoA thioesterase (C22:4), EC 3.1.2.-
   h2o + adrenyl coenzyme a -> H+ + CoA + adrenic acid; 7z,10z,13z,16z-docosatetraenoic acid  (peroxisome)
   Genes: LOC100761464 or LOC100773433 or Acot11 or Acot13 or Acot9 or Yod1 or Acot6 or LOC100774836

266. fatty-acid--CoA ligase (n-C22:4)
   CoA + atp c10h12n5o13p3 + adrenic acid; 7z,10z,13z,16z-docosatetraenoic acid -> diphosphate + adrenyl coenzyme a + amp c10h12n5o7p  (peroxisome)
   Genes: Acsl1 or Acsl3 or Slc27a2 or Slc27a2 or Acsl4 or Acsl6 or LOC100772169 or Acsbg2 or Acsl5 or LOC100773414

267. Dodecenoyl Coenzyme A Isomerase
   trans-dodec-2-enoyl-coa <-> (5z)-dodecenoyl-coa  (peroxisome)
   Genes: Ehhadh or Eci1 or Eci2

268. RE2914X
   FAD + cis-7-tetradecenoyl-CoA <-> FADH2 + trans,cis-myristo-2,7-dienoyl coenzyme a  (peroxisome)
   Genes: Acox1 or Acox3

269. Enoyl Coenzyme A Hydratase
   h2o + trans,cis-myristo-2,7-dienoyl coenzyme a <-> (S)-3-hydroxy-(7Z)-tetradecenoyl-CoA  (peroxisome)
   Genes: Ehhadh

270. 3-Hydroxyacyl Coenzyme A Dehydrogenase
   NAD+ + (S)-3-hydroxy-(7Z)-tetradecenoyl-CoA <-> H+ + NADH + 3-oxomyrist-7-enoyl coenzyme a  (peroxisome)
   Genes: Hsd17b4 or Ehhadh

271. 3-hydroxyacyl-CoA dehydrogenase (n-C26:0)
   NAD+ -> H+ + NADH  (peroxisome)
   Genes: Hsd17b4 or Ehhadh

272. Acetate--CoA ligase
   atp c10h12n5o13p3 + 2 H+ + acetate -> diphosphate + 5-acetylphosphoadenosine  (cytosol)
   Genes: Aacs or Acss2

273. acetyl CoA synthase
   CoA + 5-acetylphosphoadenosine -> amp c10h12n5o7p + 2 H+ + acetyl-coa  (cytosol)
   Genes: Aacs or Acss2

274. acetyl-CoA carboxylase, EC 6.4.1.2
   atp c10h12n5o13p3 + acetyl-coa + bicarbonate -> H+ + phosphate + adp c10h12n5o10p2 + malonyl coa c24h33n7o19p3s  (cytosol)
   Genes: Acaca and Acacb

275. fatty-acyl-CoA elongation (n-C20:4CoA)
   3 H+ + 2 NADPH + c20:4-coa + malonyl coa c24h33n7o19p3s -> h2o + co2 + 2 NADP+ + CoA + adrenyl coenzyme a  (cytosol)
   Genes: (Elovl1 or Elovl2 or Elovl4 or Elovl5) and (Hacd1 or Hacd2 or Hacd3 or Hacd4) and Hsd17b12 and Tecr

276. carnitine O-palmitoyltransferase
   adrenyl coenzyme a + l-carnitine <-> CoA + Docosa-4,7,10,13,16-pentaenoyl carnitine  (cytosol)
   Genes: Cpt1c or Cpt1b or Cpt1a

277. transport into the mitochondria (carnitine)
   Docosa-4,7,10,13,16-pentaenoyl carnitine [cytosol] -> Docosa-4,7,10,13,16-pentaenoyl carnitine [mitochondrion]
   Genes: Slc25a20

278. carnitine transferase
   CoA + Docosa-4,7,10,13,16-pentaenoyl carnitine -> l-carnitine + adrenyl coenzyme a  (mitochondrion)
   Genes: Cpt2

279. acyl-CoA dehydrogenase (n-6,C22:4)
   FAD + adrenyl coenzyme a -> FADH2 + 2e,7z,10z,13z,16z-docosapentaenoyl-coa  (mitochondrion)
   Genes: Acadvl

280. 3-hydroxyacyl-CoA dehydratase (n-6,C22:4)
   h2o + 2e,7z,10z,13z,16z-docosapentaenoyl-coa <-> 3(s)-hydroxy-cis-15-tetracosaenoyl-coa  (mitochondrion)
   Genes: Hadha

281. 3-hydroxyacyl-CoA dehydrogenase (n-6,C22:4)
   NAD+ + 3(s)-hydroxy-cis-15-tetracosaenoyl-coa -> H+ + NADH + 3-oxo-cis-15-tetracosaenoyl-coa  (mitochondrion)
   Genes: Hadha

282. acetyl-CoA C-acyltransferase (n-6,C22:4)
   CoA + 3-oxo-cis-15-tetracosaenoyl-coa -> acetyl-coa + c20:4-coa  (mitochondrion)
   Genes: Acaa2 or Hadhb

283. acyl-CoA dehydrogenase (n-6,C20:4)
   FAD + c20:4-coa -> FADH2 + 2-trans-cis,cis,cis,cis-4,8,11,14-eicosapentaenoyl-coa  (mitochondrion)
   Genes: Acadvl

284. 3-hydroxyacyl-CoA dehydratase (n-6,C20:4)
   h2o + 2-trans-cis,cis,cis,cis-4,8,11,14-eicosapentaenoyl-coa <-> (S)-3-hyroxy-(5Z,8Z,11Z,14Z)-eicosatetraenoyl-CoA  (mitochondrion)
   Genes: Hadha

285. 3-hydroxyacyl-CoA dehydrogenase (n-6,C20:4)
   NAD+ + (S)-3-hyroxy-(5Z,8Z,11Z,14Z)-eicosatetraenoyl-CoA -> H+ + NADH + 3-oxo-(5Z,8Z,11Z,14Z)-eicosatetraenoyl-CoA  (mitochondrion)
   Genes: Hadha

286. acetyl-CoA C-acyltransferase (n-6,C20:4)
   CoA + 3-oxo-(5Z,8Z,11Z,14Z)-eicosatetraenoyl-CoA -> acetyl-coa + (3Z,6Z,9Z,12Z)-octadecatetraenoyl-CoA  (mitochondrion)
   Genes: Acaa2 or Hadhb

287. Dodecenoyl-CoA isomerase (n-3,C18:4)
   (3Z,6Z,9Z,12Z)-octadecatetraenoyl-CoA <-> (2Z,6Z,9Z,12Z)-octadecatetraenoyl-CoA  (mitochondrion)
   Genes: Eci2 or Eci1

288. 3-hydroxyacyl-CoA dehydratase (n-6,C18:3)
   h2o + (2Z,6Z,9Z,12Z)-octadecatetraenoyl-CoA <-> (S)-3-hydroxy-(6Z,9Z,12Z,15Z)-ocatadecatetraenoyl-CoA  (mitochondrion)
   Genes: Hadha

289. 3-hydroxyacyl-CoA dehydratase (n-3,C18:4)
   h2o + (2Z,6Z,9Z,12Z,15Z)-octadecapentenoyl-CoA <-> (S)-3-hydroxy-(6Z,9Z,12Z,15Z)-ocatadecatetraenoyl-CoA  (mitochondrion)
   Genes: Hadha

290. 3-hydroxyacyl-CoA dehydrogenase (n-6,C18:3)
   NAD+ + (S)-3-hydroxy-(6Z,9Z,12Z,15Z)-ocatadecatetraenoyl-CoA -> H+ + NADH + 3-oxo-(6Z,9Z,12Z,15Z)-ocatadecatetraenoyl-CoA  (mitochondrion)
   Genes: Hadha

291. Fatty Acid Beta Oxidation (C18:4->C16:3), Mitochondrial
   h2o + CoA + NAD+ + (2Z,6Z,9Z,12Z)-octadecatetraenoyl-CoA -> acetyl-coa + H+ + NADH + 4,7,10-hexadecatrienoyl coenzyme a  (mitochondrion)
   Genes: Hadha and Hadhb

292. Fatty Acid Beta Oxidation (C16:3->C16:4), Mitochondrial
   FAD + 4,7,10-hexadecatrienoyl coenzyme a -> FADH2 + (2Z,4Z,7Z,10Z)-hexadecatetraenoyl-CoA  (mitochondrion)
   Genes: Acadvl or Acadl

293. Beta oxidation of long chain fatty acid
   h2o + CoA + NAD+ + (3Z,6Z,9Z,12Z)-octadecatetraenoyl-CoA -> acetyl-coa + H+ + NADH + 4z,7z,10z-hexadecatrienoyl coenzyme a  (mitochondrion)
   Genes: (Acadl or Acadvl) and Hadha and Hadhb

294. Beta Oxidation of Long Chain Fatty Acid
   9 h2o + 9 CoA + 9 NAD+ + 5 FAD + c20:4-coa -> 10 acetyl-coa + 9 H+ + 9 NADH + 5 FADH2  (mitochondrion)
   Genes: Acads or Acads or Acadm or Acadm

295. Beta oxidation of long chain fatty acid
   h2o + CoA + NAD+ + FAD + c20:4-coa -> acetyl-coa + H+ + NADH + FADH2 + (3Z,6Z,9Z,12Z)-octadecatetraenoyl-CoA  (mitochondrion)
   Genes: (Acadvl or Acadl) and Hadha and Hadhb

296. Acyl Coenzyme A Oxidase
   o2 + c20:4-coa -> hydrogen peroxide + 2-trans-cis,cis,cis,cis-4,8,11,14-eicosapentaenoyl coenzyme a  (mitochondrion)
   Genes: Acox1

297. 2, 4-Dienoyl Coenzyme A Reductase (NADPH)
   H+ + NADPH + 2-trans-cis,cis,cis,cis-4,8,11,14-eicosapentaenoyl coenzyme a -> NADP+ + trans-3-cis-8,11,14-eicosatetraenoyl coenzyme a  (mitochondrion)
   Genes: Decr1 or Decr2

298. Dodecenoyl Coenzyme A Isomerase
   trans-3-cis-8,11,14-eicosatetraenoyl coenzyme a -> (2E,8Z,11Z,14Z)-icosatetraenoyl-CoA(4-)  (mitochondrion)
   Genes: Ech1 or Eci1 or Eci2

299. 3-hydroxyacyl-CoA dehydratase (n-6,C20:3)
   h2o + (2E,8Z,11Z,14Z)-icosatetraenoyl-CoA(4-) <-> 3(s)-hydroxy-dihomo-gama-linolenoyl coenzyme a  (mitochondrion)
   Genes: Hadha

300. 3-hydroxyacyl-CoA dehydrogenase (n-6,C20:3)
   NAD+ + 3(s)-hydroxy-dihomo-gama-linolenoyl coenzyme a -> H+ + NADH + 3-oxo-dihomo-gama-linolenoyl-coa  (mitochondrion)
   Genes: Hadha

301. acetyl-CoA C-acyltransferase (n-6,C20:3)
   CoA + 3-oxo-dihomo-gama-linolenoyl-coa -> acetyl-coa + gamma-linolenoyl-coa  (mitochondrion)
   Genes: Acaa2 or Hadhb

302. acyl-CoA dehydrogenase (n-6,C18:3)
   FAD + gamma-linolenoyl-coa -> FADH2 + (2Z,6Z,9Z,12Z)-octadecatetraenoyl-CoA  (mitochondrion)
   Genes: Acadl or Acadvl or Acad9

303. Beta oxidation of long chain fatty acid
   h2o + CoA + NAD+ + FAD + gamma-linolenoyl-coa -> acetyl-coa + H+ + NADH + FADH2 + 4z,7z,10z-hexadecatrienoyl coenzyme a  (mitochondrion)
   Genes: (Acadl or Acadvl) and Hadha and Hadhb

304. Beta Oxidation of Fatty Acid
   5 h2o + 5 CoA + 5 NAD+ + 2 o2 + gamma-linolenoyl-coa -> 5 acetyl-coa + 5 H+ + 5 NADH + 2 hydrogen peroxide + octanoyl-coa (n-c8:0coa)  (mitochondrion)
   Genes: Acadm or Acads

305. Fatty Acid Beta Oxidation (C18:3->C16:3), Mitochondrial
   h2o + CoA + NAD+ + FAD + gamma-linolenoyl-coa -> acetyl-coa + H+ + NADH + FADH2 + 4,7,10-hexadecatrienoyl coenzyme a  (mitochondrion)
   Genes: (Acadl or Acadvl) and Hadha and Hadhb

306. Medium-Chain Acyl Coenzyme A Dehydrogenase
   FAD + gamma-linolenoyl-coa -> FADH2 + 2e,6z,9z,12z-octadecatetraenoyl coenzyme a  (mitochondrion)
   Genes: Acadvl or Acadl or Acadm or Acad9

307. Enoyl Coenzyme A Hydratase
   h2o + 2e,6z,9z,12z-octadecatetraenoyl coenzyme a -> (S)-3-hydroxy-(6Z,9Z,12Z,15Z)-ocatadecatetraenoyl-CoA  (mitochondrion)
   Genes: Hadha or Echs1

308. Dodecenoyl-CoA isomerase (n-3,C22:5)
   2e,7z,10z,13z,16z-docosapentaenoyl-coa <-> (3Z,7Z,10Z,13Z,16Z)-docosapentaenoyl-CoA  (mitochondrion)
   Genes: Eci2 or Eci1

309. 2,4 Dienoyl-CoA reductase (n-3,C22:5)
   H+ + NADPH + (2Z,4Z,7Z,10Z,13Z,16Z)-docosahexaenoyl-CoA <-> NADP+ + (3Z,7Z,10Z,13Z,16Z)-docosapentaenoyl-CoA  (mitochondrion)
   Genes: Decr1

310. Beta oxidation of long chain fatty acid
   h2o + CoA + NAD+ + FAD + adrenyl coenzyme a -> acetyl-coa + H+ + NADH + FADH2 + c20:4-coa  (mitochondrion)
   Genes: Acadvl and Hadha and Hadhb

311. Enoyl Coenzyme A Hydratase
   10 h2o + 10 CoA + 10 NAD+ + 6 FAD + adrenyl coenzyme a -> 11 acetyl-coa + 10 H+ + 10 NADH + 6 FADH2  (mitochondrion)
   Genes: Hsd17b10 or Acadvl or Acadl or Acadm or Echs1 or Hadhb or Acaa2 or Acad9

312. carnitine transferase
   CoA + Docosa-4,7,10,13,16-pentaenoyl carnitine -> l-carnitine + docosa-4,7,10,13,16-pentaenoyl coenzyme a  (mitochondrion)
   Genes: Cpt2

313. acyl-CoA dehydrogenase (n-3,C22:5)
   FAD + docosa-4,7,10,13,16-pentaenoyl coenzyme a -> FADH2 + (2Z,4Z,7Z,10Z,13Z,16Z)-docosahexaenoyl-CoA  (mitochondrion)
   Genes: Acadvl

314. Beta oxidation of long chain fatty acid
   h2o + CoA + NAD+ + NADPH + FAD + docosa-4,7,10,13,16-pentaenoyl coenzyme a -> acetyl-coa + NADH + NADP+ + FADH2 + c20:4-coa  (mitochondrion)
   Genes: Acadvl and Hadha and Hadhb and Decr1 and (Eci1 or LOC100773350 or Eci2)

315. Beta Oxidation of Fatty Acid
   2 h2o + 2 CoA + 2 NAD+ + docosa-4,7,10,13,16-pentaenoyl coenzyme a -> 2 acetyl-coa + 2 H+ + 2 NADH + gamma-linolenoyl-coa  (mitochondrion)
   Genes: Acadm or Acads

316. Beta Oxidation of Long Chain Fatty Acid
   h2o + CoA + NAD+ + o2 + docosa-4,7,10,13,16-pentaenoyl coenzyme a -> acetyl-coa + H+ + NADH + hydrogen peroxide + timnodonyl coenzyme a  (mitochondrion)
   Genes: Acads or Acadm

317. acyl-CoA dehydrogenase (n-3,C20:5)
   FAD + timnodonyl coenzyme a -> FADH2 + (2Z,5Z,8Z,11Z,14Z,17Z)-eicosahexaenoyl-CoA  (mitochondrion)
   Genes: Acadvl

318. 3-hydroxyacyl-CoA dehydratase (n-3,C20:5)
   h2o + (2Z,5Z,8Z,11Z,14Z,17Z)-eicosahexaenoyl-CoA <-> (S)-3-hyroxy-(5Z,8Z,11Z,14Z,17Z)-eicosapentaenoyl-CoA  (mitochondrion)
   Genes: Hadha

319. 3-hydroxyacyl-CoA dehydrogenase (n-3,C20:5)
   NAD+ + (S)-3-hyroxy-(5Z,8Z,11Z,14Z,17Z)-eicosapentaenoyl-CoA -> H+ + NADH + 3-oxo-(5Z,8Z,11Z,14Z,17Z)-eicosapentaenoyl-CoA  (mitochondrion)
   Genes: Hadha

320. acetyl-CoA C-acyltransferase (n-3,C20:5)
   CoA + 3-oxo-(5Z,8Z,11Z,14Z,17Z)-eicosapentaenoyl-CoA -> acetyl-coa + (3z,6z,9z,12z,15z)-octadecapentaenoyl-coa (c18:5 fatty acyl-coa, derived from c20:5)  (mitochondrion)
   Genes: Acaa2 or Hadhb

321. Dodecenoyl-CoA isomerase (n-3,C18:5)
   (2Z,6Z,9Z,12Z,15Z)-octadecapentenoyl-CoA <-> (3z,6z,9z,12z,15z)-octadecapentaenoyl-coa (c18:5 fatty acyl-coa, derived from c20:5)  (mitochondrion)
   Genes: Eci2 or Eci1

322. Beta Oxidation of Fatty Acid
   h2o + CoA + NAD+ + timnodonyl coenzyme a -> acetyl-coa + H+ + NADH + stearidonyl coenzyme a  (mitochondrion)
   Genes: Acadm or Acads

323. acyl-CoA dehydrogenase (n-3,C18:4)
   FAD + stearidonyl coenzyme a -> FADH2 + (2Z,6Z,9Z,12Z,15Z)-octadecapentenoyl-CoA  (mitochondrion)
   Genes: Acadl or Acadvl or Acad9

324. Fatty Acid Beta Oxidation (C18:4->C16:4), Mitochondrial
   h2o + CoA + NAD+ + FAD + stearidonyl coenzyme a -> acetyl-coa + H+ + NADH + FADH2 + (4Z,7Z,10Z,13Z)-hexadecatetraenoyl-CoA  (mitochondrion)
   Genes: (Acadl or Acadvl) and Hadha and Hadhb

325. Beta Oxidation of Fatty Acid
   5 h2o + 5 CoA + 5 NAD+ + FAD + stearidonyl coenzyme a -> 5 acetyl-coa + 5 H+ + 5 NADH + FADH2 + octanoyl-coa (n-c8:0coa)  (mitochondrion)
   Genes: Acadm or Acads

326. Enoyl Coenzyme A Hydratase
   8 h2o + 8 CoA + 8 NAD+ + 4 FAD + stearidonyl coenzyme a -> 9 acetyl-coa + 8 H+ + 8 NADH + 4 FADH2  (mitochondrion)
   Genes: Hsd17b10 or Acadvl or Acadl or Acadm or Echs1 or Hadhb or Acaa2 or Acad9

327. Enoyl Coenzyme A Hydratase
   9 h2o + 9 CoA + 9 NAD+ + 4 FAD + timnodonyl coenzyme a -> 10 acetyl-coa + 9 H+ + 9 NADH + 4 FADH2  (mitochondrion)
   Genes: Hsd17b10 or Acadvl or Acadl or Acadm or Echs1 or Hadhb or Acaa2 or Acad9

328. Fatty Acid Beta Oxidation (C22:5->C22:6), Mitochondrial
   FAD + docosa-4,7,10,13,16-pentaenoyl coenzyme a -> FADH2 + 2,4,7,10,13,16-docosahexenoyl coenzyme a  (mitochondrion)
   Genes: Acadvl

329. Fatty Acid Beta Oxidation (C22:6->C22:5), Mitochondrial
   H+ + NADPH + 2,4,7,10,13,16-docosahexenoyl coenzyme a -> NADP+ + 3,7,10,13,16-docosapentenoyl coenzyme a  (mitochondrion)
   Genes: Decr1

330. Isomerization (C22:5), Mitochondrial
   3,7,10,13,16-docosapentenoyl coenzyme a -> 2,7,10,13,16-docosapentenoyl coenzyme a  (mitochondrion)
   Genes: Eci1

331. Fatty Acid Beta Oxidation (C22:5->C20:4), Mitochondrial
   h2o + CoA + NAD+ + 2,7,10,13,16-docosapentenoyl coenzyme a -> acetyl-coa + H+ + NADH + 5,8,11,14-eicosatetraenoyl coenzyme a  (mitochondrion)
   Genes: Hadha and Hadhb

332. Fatty Acid Beta Oxidation (C20:4->C18:4), Mitochondrial
   h2o + CoA + NAD+ + FAD + 5,8,11,14-eicosatetraenoyl coenzyme a -> acetyl-coa + H+ + NADH + FADH2 + (3Z,6Z,9Z,12Z)-octadecatetraenoyl-CoA  (mitochondrion)
   Genes: (Acadvl or Acadl) and Hadha and Hadhb

333. Enoyl Coenzyme A Hydratase
   10 h2o + 10 CoA + 10 NAD+ + 5 FAD + docosa-4,7,10,13,16-pentaenoyl coenzyme a -> 11 acetyl-coa + 10 H+ + 10 NADH + 5 FADH2  (mitochondrion)
   Genes: Hsd17b10 or Acadvl or Acadl or Acadm or Echs1 or Hadhb or Acaa2 or Acad9

334. carnitine O-palmitoyltransferase
   docosa-4,7,10,13,16-pentaenoyl coenzyme a + l-carnitine <-> CoA + Docosa-4,7,10,13,16-pentaenoyl carnitine  (cytosol)
   Genes: Cpt1c or Cpt1b or Cpt1a

335. acyl-CoA thioesterase (C22:4)
   h2o + adrenyl coenzyme a -> H+ + CoA + adrenic acid  (cytosol)
   Genes: Acot7 or Acot11 or Acot13 or LOC100773433

336. fatty-acid--CoA ligase
   atp c10h12n5o13p3 + CoA + adrenic acid -> amp c10h12n5o7p + diphosphate + adrenyl coenzyme a  (cytosol)
   Genes: Acsl1 or Acsl3 or Slc27a2 or Slc27a2 or Acsl4 or Acsl6 or LOC100772169 or Acsbg2 or Acsl5 or LOC100773414

337. Very-Long-Chain 3-Oxoacyl Coenzyme A Synthase
   H+ + adrenyl coenzyme a + malonyl coa c24h33n7o19p3s -> co2 + CoA + 3-oxo-tetracosa-9,12,15,18-all-cis-tetraenoyl-coa  (cytosol)
   Genes: Elovl5 or Elovl1 or Elovl4 or Elovl3 or Elovl7 or LOC100763438 or Elovl2

338. RE3154
   H+ + NADPH + 3-oxo-tetracosa-9,12,15,18-all-cis-tetraenoyl-coa <-> NADP+ + 3(s)-hydroxy-tetracosa-12,15,18,21-all-cis-tetraenoyl-coa  (cytosol)

339. RE3175
   H+ + NADPH + 3-oxo-tetracosa-12,15,18,21-all-cis-tetraenoyl-coa <-> NADP+ + 3(s)-hydroxy-tetracosa-12,15,18,21-all-cis-tetraenoyl-coa  (cytosol)

340. RE3176
   3(s)-hydroxy-tetracosa-12,15,18,21-all-cis-tetraenoyl-coa <-> h2o + trans,cis,cis,cis,cis-2,12,15,18,21-tetracosapentaenoyl-coa  (cytosol)

341. RE3173
   H+ + NADPH + trans,cis,cis,cis,cis-2,12,15,18,21-tetracosapentaenoyl-coa <-> NADP+ + all-cis-12,15,18,21-tetracosatetraenoyl-coa  (cytosol)

342. Long-Chain-Fatty-Acid Coenzyme A Ligase
   atp c10h12n5o13p3 + CoA + 12z,15z,18z,21z-tetracosatetraenoic acid <-> amp c10h12n5o7p + diphosphate + all-cis-12,15,18,21-tetracosatetraenoyl-coa  (cytosol)
   Genes: Acsl4 or Acsbg1 or Acsl3 or Acsbg2 or Slc27a2 or Acsl1 or Acsl6 or Acsl5

343. Palmitoyl Coenzyme A Hydrolase
   h2o + all-cis-12,15,18,21-tetracosatetraenoyl-coa -> H+ + CoA + 12z,15z,18z,21z-tetracosatetraenoic acid  (cytosol)
   Genes: LOC100753222 or LOC100753824 or Acot7 or Baat or LOC100756541 or Them5 or Them4 or LOC100772859 or LOC100773433 or LOC118238884

344. Carnitine O-Palmitoyltransferase
   l-carnitine + all-cis-12,15,18,21-tetracosatetraenoyl-coa <-> CoA + 12z,15z,18z,21z-tetracosatetraenoylcarnitine  (cytosol)
   Genes: Cpt1a or Cpt1c or Cpt1b

345. fatty acid biosynthesis (n-C10:0ACP)
   3 H+ + 2 NADPH + octanoyl-acp + malonyl coa c24h33n7o19p3s -> h2o + co2 + 2 NADP+ + CoA + decanoyl-acp  (cytosol)
   Genes: Fasn

346. 3-oxoacyl-[acyl-carrier-protein] synthase (n-C12:0), EC 2.3.1.86
   H+ + malonyl-[acyl-carrier protein] + decanoyl-acp -> co2 + acyl carrier protein + 3-oxododecanoyl-[acyl-carrier protein]  (cytosol)
   Genes: Fasn

347. 3-oxoacyl-[acyl-carrier-protein] reductase (n-C12:0), EC 1.1.1.100, 2.3.1.-, 2.3.1.85
   H+ + NADPH + 3-oxododecanoyl-[acyl-carrier protein] -> NADP+ + (r)-3-hydroxydodecanoyl-[acyl-carrier protein]  (cytosol)
   Genes: Fasn

348. (3R)-3-Hydroxybutanoyl-[Acyl-Carrier-Protein] Hydro-Lyase Fatty Acid Biosynthesis, EC 2.3.1.-, 2.3.1.85, 2.3.1.86
   (r)-3-hydroxydodecanoyl-[acyl-carrier protein] -> h2o + trans-dodec-2-enoyl-[acyl-carrier protein]  (cytosol)
   Genes: Fasn

349. enoyl-[acyl-carrier-protein] reductase (NADPH) (n-C12:0), EC 2.3.1.86
   H+ + NADPH + trans-dodec-2-enoyl-[acyl-carrier protein] -> NADP+ + dodecanoyl-acp (n-c12:0acp)  (cytosol)
   Genes: Fasn

350. 3-oxoacyl-[acyl-carrier-protein] synthase (n-C14:0), EC 2.3.1.86
   H+ + malonyl-[acyl-carrier protein] + dodecanoyl-acp (n-c12:0acp) -> co2 + acyl carrier protein + 3-oxotetradecanoyl-[acyl-carrier protein]  (cytosol)
   Genes: Fasn

351. 3-oxoacyl-[acyl-carrier-protein] reductase (n-C14:0), EC 1.1.1.100, 2.3.1.-, 2.3.1.85
   H+ + NADPH + 3-oxotetradecanoyl-[acyl-carrier protein] -> NADP+ + (r)-3-hydroxytetradecanoyl-[acyl-carrier protein]  (cytosol)
   Genes: Fasn

352. 3-hydroxyacyl-[acyl-carrier-protein] dehydratase (n-C14:0), EC 2.3.1.-, 2.3.1.85, 2.3.1.86
   (r)-3-hydroxytetradecanoyl-[acyl-carrier protein] -> h2o + trans-tetradec-2-enoyl-[acyl-carrier protein]  (cytosol)
   Genes: Fasn

353. enoyl-[acyl-carrier-protein] reductase (NADPH) (n-C14:0), EC 2.3.1.86
   H+ + NADPH + trans-tetradec-2-enoyl-[acyl-carrier protein] -> NADP+ + myristoyl-acp (n-c14:0acp)  (cytosol)
   Genes: Fasn

354. 3-oxoacyl-[acyl-carrier-protein] synthase (n-C16:0), EC 2.3.1.86
   H+ + malonyl-[acyl-carrier protein] + myristoyl-acp (n-c14:0acp) -> co2 + acyl carrier protein + 3-oxohexadecanoyl-[acyl-carrier protein]  (cytosol)
   Genes: Fasn

355. 3-oxoacyl-[acyl-carrier-protein] reductase (n-C16:0), EC 1.1.1.100, 2.3.1.-, 2.3.1.85
   H+ + NADPH + 3-oxohexadecanoyl-[acyl-carrier protein] -> NADP+ + r-3-hydroxypalmitoyl-[acyl-carrier protein]  (cytosol)
   Genes: Fasn

356. 3-hydroxyacyl-[acyl-carrier-protein] dehydratase (n-C16:0), EC 2.3.1.-, 2.3.1.85, 2.3.1.86
   r-3-hydroxypalmitoyl-[acyl-carrier protein] -> h2o + trans-hexadec-2-enoyl-[acyl-carrier protein]  (cytosol)
   Genes: Fasn

357. enoyl-[acyl-carrier-protein] reductase (NADPH) (n-C16:0), EC 1.3.1.10
   H+ + NADPH + trans-hexadec-2-enoyl-[acyl-carrier protein] -> NADP+ + palmitoyl-acp (n-c16:0acp)  (cytosol)
   Genes: Fasn

358. 3-oxoacyl-[acyl-carrier-protein] synthase (n-C18:0), EC 2.3.1.41
   H+ + malonyl-[acyl-carrier protein] + palmitoyl-acp (n-c16:0acp) -> co2 + acyl carrier protein + 3-oxooctadecanoyl-[acyl-carrier protein]  (cytosol)
   Genes: Fasn

359. 3-oxoacyl-[acyl-carrier-protein] reductase (n-C18:0), EC 1.1.1.100
   H+ + NADPH + 3-oxooctadecanoyl-[acyl-carrier protein] -> NADP+ + (r)-3-hydroxyoctadecanoyl-[acyl-carrier protein]  (cytosol)
   Genes: Fasn

360. 3-hydroxyacyl-[acyl-carrier-protein] dehydratase (n-C18:0), EC 2.3.1.-, 4.2.1.-, 4.2.1.61
   (r)-3-hydroxyoctadecanoyl-[acyl-carrier protein] -> h2o + trans-octadec-2-enoyl-[acyl-carrier protein]  (cytosol)
   Genes: Fasn

361. enoyl-[acyl-carrier-protein] reductase (NADPH) (n-C18:0), EC 1.3.1.10
   H+ + NADPH + trans-octadec-2-enoyl-[acyl-carrier protein] -> NADP+ + octadecanoyl-acp (n-c18:0acp)  (cytosol)
   Genes: Fasn

362. fatty-acyl-ACP hydrolase, EC 3.1.2.14
   h2o + octadecanoyl-acp (n-c18:0acp) -> H+ + octadecanoate (n-c18:0) + acyl carrier protein  (cytosol)
   Genes: Fasn

363. Acetyl-CoA ACP transacylase, EC 2.3.1.-, 2.3.1.179, 2.3.1.180
   acetyl-coa + acyl carrier protein <-> CoA + acetyl-acp  (cytosol)
   Genes: Fasn

364. Acyl-[acyl-carrier-protein]:malonyl-[acyl-carrier-protein] C-acyltransferase (decarboxylating)
   H+ + malonyl-[acyl-carrier protein] + acetyl-acp -> co2 + acyl carrier protein + acetoacetyl-acp  (cytosol)
   Genes: Fasn

365. Fatty-Acid Synthase
   propanoyl-coa + acyl carrier protein -> CoA + propanoyl-acp  (cytosol)
   Genes: Fasn

366. Fatty-Acid Synthase
   H+ + malonyl-[acyl-carrier protein] + propanoyl-acp -> co2 + acyl carrier protein + 3-oxopentanoyl-acp  (cytosol)
   Genes: Fasn

367. Malonyl-CoA-ACP transacylase, EC 2.3.1.-, 2.3.1.0, 2.3.1.39
   acyl carrier protein + malonyl coa c24h33n7o19p3s <-> CoA + malonyl-[acyl-carrier protein]  (cytosol)
   Genes: Fasn

368. 3-oxoacyl-[acyl-carrier-protein] synthase (n-C10:0), EC 2.3.1.86
   H+ + malonyl-[acyl-carrier protein] + octanoyl-acp -> co2 + acyl carrier protein + 3-oxodecanoyl-[acyl-carrier protein]  (cytosol)
   Genes: Fasn

369. 3-oxoacyl-[acyl-carrier-protein] reductase (n-C10:0), EC 1.1.1.100, 2.3.1.-, 2.3.1.85
   H+ + NADPH + 3-oxodecanoyl-[acyl-carrier protein] -> NADP+ + (r)-3-hydroxydecanoyl-[acyl-carrier protein]  (cytosol)
   Genes: Fasn

370. 3-hydroxyacyl-[acyl-carrier-protein] dehydratase (n-C10:0), EC 2.3.1.-, 2.3.1.85, 2.3.1.86
   (r)-3-hydroxydecanoyl-[acyl-carrier protein] -> h2o + trans-dec-2-enoyl-[acyl-carrier protein]  (cytosol)
   Genes: Fasn

371. enoyl-[acyl-carrier-protein] reductase (NADPH) (n-C10:0), EC 2.3.1.86
   H+ + NADPH + trans-dec-2-enoyl-[acyl-carrier protein] -> NADP+ + decanoyl-acp  (cytosol)
   Genes: Fasn

372. fatty-acid biosynthesis (n-C12:0ACP)
   3 H+ + 2 NADPH + decanoyl-acp + malonyl coa c24h33n7o19p3s -> h2o + co2 + 2 NADP+ + CoA + dodecanoyl-acp (n-c12:0acp)  (cytosol)
   Genes: Fasn

373. fatty-acyl-ACP hydrolase
   h2o + dodecanoyl-acp (n-c12:0acp) -> H+ + dodecanoate (n-c12:0) + acyl carrier protein  (cytosol)
   Genes: Fasn or Olah

374. fatty-acid--CoA ligase (n-C12:0)
   atp c10h12n5o13p3 + CoA + dodecanoate (n-c12:0) -> amp c10h12n5o7p + diphosphate + dodecanoyl-coa (n-c12:0coa)  (cytosol)
   Genes: Acsl1 or Acsl3

375. Production of Dodecanoylcarnitine
   l-carnitine + dodecanoyl-coa (n-c12:0coa) <-> CoA + Lauroylcarnitine  (cytosol)
   Genes: Cpt1a or Cpt1b or Cpt1c

376. Fatty-Acyl Coenzyme A Synthase (N-C14:0CoA), EC 2.3.1.86
   3 H+ + 2 NADPH + malonyl coa c24h33n7o19p3s + dodecanoyl-coa (n-c12:0coa) -> h2o + co2 + 2 NADP+ + CoA + tetradecanoyl-coa (n-c14:0coa)  (cytosol)
   Genes: Fasn or ((Fasn and LOC100763438) and Elovl5 and Elovl2)

Subsystem: FATTY ACID METABOLISM